A KEGG organism pathway
Organism: Lentisphaera profundi (Prokaryotes > Bacteria > Lentisphaerota > Lentisphaera)
The steps and any description are KEGG's general ones. This genome's genes are matched to them by orthology.
Only part of this genome's gene assignments is listed here. (part 4 of 6)

Reaction sequence 64 (genes listed for only part of it):
(1) Sulfate <=> Adenylyl sulfate. ATP + Sulfate <=> Diphosphate + Adenylyl sulfate (R00529, EC 2.7.7.4). Catalysed by bifunctional enzyme CysN/CysC: cysN (PQO03_20440); sulfate adenylyltransferase subunit 1: cysN (PQO03_19275); sulfate adenylyltransferase subunit 2: cysD (PQO03_19280), cysD (PQO03_20435).
(2) Adenylyl sulfate <=> 3'-Phosphoadenylyl sulfate. ATP + Adenylyl sulfate <=> ADP + 3'-Phosphoadenylyl sulfate (R00509, EC 2.7.1.25). Catalysed by bifunctional enzyme CysN/CysC: cysN.
(3) 3'-Phosphoadenylyl sulfate <=> Sulfite. Thioredoxin + 3'-Phosphoadenylyl sulfate <=> Thioredoxin disulfide + Sulfite + Adenosine 3',5'-bisphosphate (R02021, EC 1.8.4.8). Catalysed by phosphoadenosine phosphosulfate reductase: PQO03_04710.
(4) Sulfite <=> Hydrogen sulfide. Reaction R00858 or R00859.

Reaction sequence 65 (genes listed for only part of it):
(1) Pyruvate <=> (R)-2-Methylmalate. Reaction R07399.
(2) (R)-2-Methylmalate <=> 2-Methylmaleate. (R)-2-Methylmalate <=> 2-Methylmaleate + H2O (R03896, EC 4.2.1.35). Catalysed by 3-isopropylmalate/(R)-2-methylmalate dehydratase large subunit: leuC, PQO03_13490; 3-isopropylmalate/(R)-2-methylmalate dehydratase small subunit: PQO03_08865, PQO03_13495.
(3) 2-Methylmaleate <=> D-erythro-3-Methylmalate. 2-Methylmaleate + H2O <=> D-erythro-3-Methylmalate (R03898, EC 4.2.1.35). Catalysed by 3-isopropylmalate/(R)-2-methylmalate dehydratase large subunit: leuC, PQO03_13490; 3-isopropylmalate/(R)-2-methylmalate dehydratase small subunit: PQO03_08865, PQO03_13495.
(4) D-erythro-3-Methylmalate <=> 2-Oxobutanoate. 2-Oxobutanoate + CO2 + NADH + H+ <=> D-erythro-3-Methylmalate + NAD+ (R00994, EC 1.1.1.85). Catalysed by 3-isopropylmalate dehydrogenase: leuB.

Reaction sequence 66 (genes listed for only part of it):
(1) D-Galactose <=> alpha-D-Galactose (R10619, EC 5.1.3.3). Catalysed by aldose 1-epimerase: PQO03_09020, PQO03_18095.
(2) alpha-D-Galactose <=> alpha-D-Galactose 1-phosphate. ATP + alpha-D-Galactose <=> ADP + alpha-D-Galactose 1-phosphate (R01092, EC 2.7.1.6). Catalysed by galactokinase: galK (PQO03_10380).
(3) alpha-D-Galactose 1-phosphate + UDP-glucose <=> UDP-alpha-D-galactose + D-Glucose 1-phosphate. Reaction R00955.
(4) UDP-alpha-D-galactose <=> UDP-glucose. UDP-glucose <=> UDP-alpha-D-galactose (R00291, EC 5.1.3.2). Catalysed by UDP-glucose 4-epimerase: galE (PQO03_08735), galE (PQO03_10385).

Reaction sequence 67 (genes listed for only part of it):
(1) Acetyl-CoA <=> Malonyl-CoA. ATP + Acetyl-CoA + HCO3- <=> ADP + Orthophosphate + Malonyl-CoA (R00742, EC 6.4.1.2). Catalysed by acetyl-CoA carboxylase, biotin carboxylase subunit: PQO03_12465; acetyl-CoA carboxylase carboxyl transferase subunit alpha: PQO03_06980; acetyl-CoA carboxylase carboxyl transferase subunit beta: accD (PQO03_19400); acetyl-CoA carboxylase biotin carboxyl carrier protein: accB (PQO03_11190).
(2) Malonyl-CoA <=> Malonyl-[acyl-carrier protein]. Reaction R01626.
(3) From the substrate of step 1: Acetyl-CoA <=> Acetyl-[acyl-carrier protein]. Reaction R01624.
(4) Acetyl-[acyl-carrier protein] + Malonyl-[acyl-carrier protein] <=> Acetoacetyl-[acp]. Acetyl-[acyl-carrier protein] + Malonyl-[acyl-carrier protein] <=> Acetoacetyl-[acp] + CO2 + Acyl-carrier protein (R04355, EC 2.3.1.179). Catalysed by 3-oxoacyl-[acyl-carrier-protein] synthase II: PQO03_09150, fabF.
- Alternative to steps 3-4: Acetyl-CoA + Malonyl-[acyl-carrier protein] <=> Acetoacetyl-[acp]. Acetyl-CoA + Malonyl-[acyl-carrier protein] <=> Acetoacetyl-[acp] + CoA + CO2 (R10707, EC 2.3.1.180). Catalysed by 3-oxoacyl-[acyl-carrier-protein] synthase III: PQO03_10185.

Reaction sequence 68 (genes listed for only part of it):
(1) D-Glucose 1-phosphate <=> dTDP-glucose. dTTP + D-Glucose 1-phosphate <=> Diphosphate + dTDP-glucose (R02328, EC 2.7.7.24). Catalysed by glucose-1-phosphate thymidylyltransferase: rfbA (PQO03_09580), rfbA (PQO03_15005).
(2) dTDP-glucose <=> dTDP-4-oxo-6-deoxy-D-glucose. dTDP-glucose <=> dTDP-4-oxo-6-deoxy-D-glucose + H2O (R06513, EC 4.2.1.46). Catalysed by dTDP-glucose 4,6-dehydratase: rfbB (PQO03_10230), rfbB (PQO03_15105).
(3) dTDP-4-oxo-6-deoxy-D-glucose <=> dTDP-4-dehydro-beta-L-rhamnose. Reaction R06514.
(4) dTDP-4-dehydro-beta-L-rhamnose <=> dTDP-L-rhamnose. dTDP-L-rhamnose + NADP+ <=> dTDP-4-dehydro-beta-L-rhamnose + NADPH + H+ (R02777, EC 1.1.1.133). Catalysed by dTDP-4-dehydrorhamnose reductase: PQO03_10705.

Reaction sequence 69 (genes listed for only part of it):
(1) Octanoyl-[acp] <=> [Lipoyl-carrier protein E2]-N6-octanoyl-L-lysine. Reaction R12427.
(2) [Lipoyl-carrier protein E2]-N6-octanoyl-L-lysine <=> Enzyme N6-(dihydrolipoyl)lysine. [Lipoyl-carrier protein E2]-N6-octanoyl-L-lysine + [Fe-S] cluster scaffold protein carrying a [4Fe-4S]2+ cluster + 2 S-Adenosyl-L-methionine + 2 Reduced [2Fe-2S] ferredoxin + 8 H+ <=> Enzyme N6-(dihydrolipoyl)lysine + [Fe-S] cluster scaffold protein + 2 Hydrogen sulfide + 4 Fe2+ + 2 L-Methionine + 2 5'-Deoxyadenosine + 2 Oxidized [2Fe-2S] ferredoxin (R12423, EC 2.8.1.8). Catalysed by lipoyl synthase: lipA (PQO03_10420).
(3) From the substrate of step 1: Octanoyl-[acp] <=> [Glycine cleavage system H]-N6-octanoyl-L-lysine. Octanoyl-[acp] + Glycine cleavage system H <=> [Glycine cleavage system H]-N6-octanoyl-L-lysine + Acyl-carrier protein (R12428, EC 2.3.1.181). Catalysed by lipoyl(octanoyl) transferase: PQO03_14575.
(4) [Glycine cleavage system H]-N6-octanoyl-L-lysine <=> Dihydrolipoylprotein. [Glycine cleavage system H]-N6-octanoyl-L-lysine + [Fe-S] cluster scaffold protein carrying a [4Fe-4S]2+ cluster + 2 S-Adenosyl-L-methionine + 2 Reduced [2Fe-2S] ferredoxin + 8 H+ <=> Dihydrolipoylprotein + [Fe-S] cluster scaffold protein + 2 Hydrogen sulfide + 4 Fe2+ + 2 L-Methionine + 2 5'-Deoxyadenosine + 2 Oxidized [2Fe-2S] ferredoxin (R12424, EC 2.8.1.8). Catalysed by lipoyl synthase: lipA.

Reaction sequence 70 (genes listed for only part of it):
(1) Betaine <=> N,N-Dimethylglycine. Betaine + NADH + H+ + Oxygen <=> N,N-Dimethylglycine + NAD+ + Formaldehyde + H2O (R13016, EC 1.14.13.251). Catalysed by glycine betaine monooxygenase B: PQO03_18585, PQO03_21865.
(2) N,N-Dimethylglycine <=> Sarcosine. Reaction R01564 or R01565 or R13028.
(3) Sarcosine <=> Glycine. Reaction R00610 or R12967 or R13029.
(4) Glycine <=> L-Serine. Reaction R00945 (PQO03_19085), as in step 1 of reaction sequence 48.
(5) L-Serine <=> Pyruvate. L-Serine <=> Pyruvate + Ammonia (R00220, EC 4.3.1.19). Catalysed by threonine dehydratase: ilvA (PQO03_16775).

Reaction sequence 71 (genes listed for only part of it):
(1) 5-(2-Hydroxyethyl)-4-methylthiazole <=> 4-Methyl-5-(2-phosphooxyethyl)thiazole. Reaction R04448.
(2) New starting compound: 4-Amino-5-hydroxymethyl-2-methylpyrimidine <=> 4-Amino-2-methyl-5-(phosphooxymethyl)pyrimidine. ATP + 4-Amino-5-hydroxymethyl-2-methylpyrimidine <=> ADP + 4-Amino-2-methyl-5-(phosphooxymethyl)pyrimidine (R03471, EC 2.7.1.49). Catalysed by hydroxymethylpyrimidine/phosphomethylpyrimidine kinase: PQO03_06995.
(3) 4-Amino-2-methyl-5-(phosphooxymethyl)pyrimidine <=> 4-Amino-5-hydroxymethyl-2-methylpyrimidine diphosphate. Reaction R04509 (PQO03_06995), as in step 7 of reaction sequence 46.
(4) 4-Amino-5-hydroxymethyl-2-methylpyrimidine diphosphate + 4-Methyl-5-(2-phosphooxyethyl)thiazole <=> Thiamin monophosphate. 4-Amino-5-hydroxymethyl-2-methylpyrimidine diphosphate + 4-Methyl-5-(2-phosphooxyethyl)thiazole <=> Diphosphate + Thiamin monophosphate (R03223, EC 2.5.1.3). Catalysed by thiamine-phosphate pyrophosphorylase: PQO03_16945.

Reaction sequence 72 (genes listed for only part of it):
(1) D-Fructose 6-phosphate <=> D-Glucosamine 6-phosphate. L-Glutamine + D-Fructose 6-phosphate <=> L-Glutamate + D-Glucosamine 6-phosphate (R00768, EC 2.6.1.16). Catalysed by glutamine---fructose-6-phosphate transaminase (isomerizing): glmS (PQO03_06470).
(2) D-Glucosamine 6-phosphate <=> alpha-D-Glucosamine 1-phosphate. alpha-D-Glucosamine 1-phosphate <=> D-Glucosamine 6-phosphate (R02060, EC 5.4.2.10). Catalysed by phosphoglucosamine mutase: glmM (PQO03_00195).
(3) alpha-D-Glucosamine 1-phosphate <=> N-Acetyl-alpha-D-glucosamine 1-phosphate. Reaction R05332.
(4) N-Acetyl-alpha-D-glucosamine 1-phosphate <=> UDP-N-acetyl-alpha-D-glucosamine. Reaction R00416.
(5) UDP-N-acetyl-alpha-D-glucosamine <=> UDP-N-acetyl-3-(1-carboxyvinyl)-D-glucosamine. Phosphoenolpyruvate + UDP-N-acetyl-alpha-D-glucosamine <=> UDP-N-acetyl-3-(1-carboxyvinyl)-D-glucosamine + Orthophosphate (R00660, EC 2.5.1.7). Catalysed by UDP-N-acetylglucosamine 1-carboxyvinyltransferase: murA (PQO03_07200).
(6) UDP-N-acetyl-3-(1-carboxyvinyl)-D-glucosamine <=> UDP-N-acetylmuramate. Reaction R03191 or R03192.

Reaction sequence 73 (genes listed for only part of it):
(1) UDP-N-acetyl-alpha-D-glucosamine <=> UDP-N-acetyl-2-amino-2-deoxy-D-glucuronate. Reaction R00421 (tviB, PQO03_15085, PQO03_20555), as in step 1 of reaction sequence 26.
(2) UDP-N-acetyl-2-amino-2-deoxy-D-glucuronate <=> UDP-2-acetamido-2-deoxy-alpha-D-ribo-hex-3-uluronate. UDP-N-acetyl-2-amino-2-deoxy-D-glucuronate + NAD+ <=> UDP-2-acetamido-2-deoxy-alpha-D-ribo-hex-3-uluronate + NADH + H+ (R10140, EC 1.1.1.335). Catalysed by UDP-N-acetyl-2-amino-2-deoxyglucuronate dehydrogenase: PQO03_15080.
(3) UDP-2-acetamido-2-deoxy-alpha-D-ribo-hex-3-uluronate <=> UDP-2-acetamido-3-amino-2,3-dideoxy-alpha-D-glucuronate. Reaction R10141.
(4) UDP-2-acetamido-3-amino-2,3-dideoxy-alpha-D-glucuronate <=> UDP-2,3-diacetamido-2,3-dideoxy-alpha-D-glucuronate. Acetyl-CoA + UDP-2-acetamido-3-amino-2,3-dideoxy-alpha-D-glucuronate <=> CoA + UDP-2,3-diacetamido-2,3-dideoxy-alpha-D-glucuronate (R10100, EC 2.3.1.201). Catalysed by UDP-2-acetamido-3-amino-2,3-dideoxy-glucuronate N-acetyltransferase: PQO03_15075.
(5) UDP-2,3-diacetamido-2,3-dideoxy-alpha-D-glucuronate <=> UDP-2,3-diacetamido-2,3-dideoxy-alpha-D-mannuronate. Reaction R09600.

Reaction sequence 74 (genes listed for only part of it):
(1) L-Arginine <=> Agmatine. L-Arginine <=> Agmatine + CO2 (R00566, EC 4.1.1.19). Catalysed by arginine decarboxylase: speA (PQO03_04675).
(2) Agmatine <=> Putrescine. Reaction R01157.
(3) New starting compound: S-Adenosyl-L-methionine <=> S-Adenosylmethioninamine. Reaction R00178.
(4) S-Adenosylmethioninamine + Putrescine <=> Spermidine. S-Adenosylmethioninamine + Putrescine <=> 5'-Methylthioadenosine + Spermidine (R01920, EC 2.5.1.16). Catalysed by spermidine synthase: PQO03_16370.

Reaction sequence 75:
(1) Starch <=> D-Glucose 1-phosphate. Starch + Orthophosphate <=> Amylose + D-Glucose 1-phosphate (R02111, EC 2.4.1.1). Catalysed by glycogen phosphorylase: PQO03_21825.
(2) D-Glucose 1-phosphate <=> D-Glucose 6-phosphate (R08639, EC 5.4.2.2). Catalysed by phosphoglucomutase: pgm.

Reaction sequence 76 (genes listed for only part of it):
(1) GMP <=> Guanosine. GMP + H2O <=> Guanosine + Orthophosphate (R01227, EC 3.1.3.5). Catalysed by 5'-nucleotidase: PQO03_19355; 5'-nucleotidase: PQO03_16840; 5'/3'-nucleotidase: surE.
(2) Guanosine <=> Guanine. Guanosine + Orthophosphate <=> Guanine + alpha-D-Ribose 1-phosphate (R02147, EC 2.4.2.1). Catalysed by purine/pyrimidine-nucleoside phosphorylase: PQO03_18340.
(3) Guanine <=> Xanthine. Reaction R01676.
(4) Xanthine <=> Urate. Reaction R02103 or R02107.

Reaction sequence 77 (genes listed for only part of it):
(1) Sedoheptulose 7-phosphate <=> D-glycero-alpha-D-manno-Heptose 7-phosphate (R09769, EC 5.3.1.28). Catalysed by D-sedoheptulose 7-phosphate isomerase: gmhA.
(2) D-glycero-alpha-D-manno-Heptose 7-phosphate <=> D-glycero-alpha-D-manno-Heptose 1,7-bisphosphate. Reaction R09770.
(3) D-glycero-alpha-D-manno-Heptose 1,7-bisphosphate <=> D-glycero-alpha-D-manno-Heptose 1-phosphate. D-glycero-alpha-D-manno-Heptose 1,7-bisphosphate + H2O <=> D-glycero-alpha-D-manno-Heptose 1-phosphate + Orthophosphate (R09771, EC 3.1.3.83). Catalysed by D-glycero-D-manno-heptose 1,7-bisphosphate phosphatase: PQO03_18390.
(4) D-glycero-alpha-D-manno-Heptose 1-phosphate <=> GDP-D-glycero-alpha-D-manno-heptose. Reaction R09772.

Further reactions:
- Acetoacetyl-[acp] <=> (3R)-3-Hydroxybutanoyl-[acyl-carrier protein]. (3R)-3-Hydroxybutanoyl-[acyl-carrier protein] + NADP+ <=> Acetoacetyl-[acp] + NADPH + H+ (R04533, EC 1.1.1.100). Catalysed by 3-oxoacyl-[acyl-carrier protein] reductase: PQO03_08225, fabG.
- But-2-enoyl-[acyl-carrier protein] <=> Butyryl-[acp]. Butyryl-[acp] + NAD+ <=> But-2-enoyl-[acyl-carrier protein] + NADH + H+ (R04429, EC 1.3.1.9). Catalysed by enoyl-[acyl-carrier protein] reductase I: PQO03_06285, PQO03_07110.
- But-2-enoyl-[acyl-carrier protein] <=> Butyryl-[acp]. Butyryl-[acp] + NADP+ <=> But-2-enoyl-[acyl-carrier protein] + NADPH + H+ (R04430, EC 1.3.1.10). Catalysed by enoyl-[acyl-carrier protein] reductase I: PQO03_06285, PQO03_07110.
- Butyryl-[acp] + Malonyl-[acyl-carrier protein] <=> 3-Oxohexanoyl-[acp]. Butyryl-[acp] + Malonyl-[acyl-carrier protein] <=> 3-Oxohexanoyl-[acp] + CO2 + Acyl-carrier protein (R04952, EC 2.3.1.179). Catalysed by 3-oxoacyl-[acyl-carrier-protein] synthase II: PQO03_09150, fabF.
- 3-Oxohexanoyl-[acp] <=> (3R)-3-Hydroxyhexanoyl-[acyl-carrier protein]. (3R)-3-Hydroxyhexanoyl-[acyl-carrier protein] + NADP+ <=> 3-Oxohexanoyl-[acp] + NADPH + H+ (R04953, EC 1.1.1.100). Catalysed by 3-oxoacyl-[acyl-carrier protein] reductase: PQO03_08225, fabG.
- trans-Hex-2-enoyl-[acp] <=> Hexanoyl-[acp]. Hexanoyl-[acp] + NAD+ <=> trans-Hex-2-enoyl-[acp] + NADH + H+ (R04955, EC 1.3.1.9). Catalysed by enoyl-[acyl-carrier protein] reductase I: PQO03_06285, PQO03_07110.
- trans-Hex-2-enoyl-[acp] <=> Hexanoyl-[acp]. Hexanoyl-[acp] + NADP+ <=> trans-Hex-2-enoyl-[acp] + NADPH + H+ (R04956, EC 1.3.1.10). Catalysed by enoyl-[acyl-carrier protein] reductase I: PQO03_06285, PQO03_07110.
- Hexanoyl-[acp] + Malonyl-[acyl-carrier protein] <=> 3-Oxooctanoyl-[acp]. Hexanoyl-[acp] + Malonyl-[acyl-carrier protein] <=> 3-Oxooctanoyl-[acp] + CO2 + Acyl-carrier protein (R04957, EC 2.3.1.179). Catalysed by 3-oxoacyl-[acyl-carrier-protein] synthase II: PQO03_09150, fabF.
- 3-Oxooctanoyl-[acp] <=> (3R)-3-Hydroxyoctanoyl-[acyl-carrier protein]. (3R)-3-Hydroxyoctanoyl-[acyl-carrier protein] + NADP+ <=> 3-Oxooctanoyl-[acp] + NADPH + H+ (R04536, EC 1.1.1.100). Catalysed by 3-oxoacyl-[acyl-carrier protein] reductase: PQO03_08225, fabG.
- trans-Oct-2-enoyl-[acp] <=> Octanoyl-[acp]. Octanoyl-[acp] + NAD+ <=> trans-Oct-2-enoyl-[acp] + NADH + H+ (R04958, EC 1.3.1.9). Catalysed by enoyl-[acyl-carrier protein] reductase I: PQO03_06285, PQO03_07110.
- trans-Oct-2-enoyl-[acp] <=> Octanoyl-[acp]. Octanoyl-[acp] + NADP+ <=> trans-Oct-2-enoyl-[acp] + NADPH + H+ (R04959, EC 1.3.1.10). Catalysed by enoyl-[acyl-carrier protein] reductase I: PQO03_06285, PQO03_07110.
- Octanoyl-[acp] + Malonyl-[acyl-carrier protein] <=> 3-Oxodecanoyl-[acp]. Octanoyl-[acp] + Malonyl-[acyl-carrier protein] <=> 3-Oxodecanoyl-[acp] + CO2 + Acyl-carrier protein (R04960, EC 2.3.1.179). Catalysed by 3-oxoacyl-[acyl-carrier-protein] synthase II: PQO03_09150, fabF.
- 3-Oxodecanoyl-[acp] <=> (3R)-3-Hydroxydecanoyl-[acyl-carrier protein]. (3R)-3-Hydroxydecanoyl-[acyl-carrier protein] + NADP+ <=> 3-Oxodecanoyl-[acp] + NADPH (R04534, EC 1.1.1.100). Catalysed by 3-oxoacyl-[acyl-carrier protein] reductase: PQO03_08225, fabG.
- trans-Dec-2-enoyl-[acp] <=> Decanoyl-[acp]. Decanoyl-[acp] + NAD+ <=> trans-Dec-2-enoyl-[acp] + NADH + H+ (R04961, EC 1.3.1.9). Catalysed by enoyl-[acyl-carrier protein] reductase I: PQO03_06285, PQO03_07110.
- trans-Dec-2-enoyl-[acp] <=> Decanoyl-[acp]. Decanoyl-[acp] + NADP+ <=> trans-Dec-2-enoyl-[acp] + NADPH + H+ (R04962, EC 1.3.1.10). Catalysed by enoyl-[acyl-carrier protein] reductase I: PQO03_06285, PQO03_07110.
- Decanoyl-[acp] + Malonyl-[acyl-carrier protein] <=> 3-Oxododecanoyl-[acp]. Decanoyl-[acp] + Malonyl-[acyl-carrier protein] <=> 3-Oxododecanoyl-[acp] + CO2 + Acyl-carrier protein (R04963, EC 2.3.1.179). Catalysed by 3-oxoacyl-[acyl-carrier-protein] synthase II: PQO03_09150, fabF.
- 3-Oxododecanoyl-[acp] <=> (3R)-3-Hydroxydodecanoyl-[acyl-carrier protein]. (3R)-3-Hydroxydodecanoyl-[acyl-carrier protein] + NADP+ <=> 3-Oxododecanoyl-[acp] + NADPH + H+ (R04964, EC 1.1.1.100). Catalysed by 3-oxoacyl-[acyl-carrier protein] reductase: PQO03_08225, fabG.
- trans-Dodec-2-enoyl-[acp] <=> Dodecanoyl-[acyl-carrier protein]. Dodecanoyl-[acyl-carrier protein] + NAD+ <=> trans-Dodec-2-enoyl-[acp] + NADH + H+ (R04724, EC 1.3.1.9). Catalysed by enoyl-[acyl-carrier protein] reductase I: PQO03_06285, PQO03_07110.
- trans-Dodec-2-enoyl-[acp] <=> Dodecanoyl-[acyl-carrier protein]. Dodecanoyl-[acyl-carrier protein] + NADP+ <=> trans-Dodec-2-enoyl-[acp] + NADPH + H+ (R04725, EC 1.3.1.10). Catalysed by enoyl-[acyl-carrier protein] reductase I: PQO03_06285, PQO03_07110.
- Dodecanoyl-[acyl-carrier protein] + Malonyl-[acyl-carrier protein] <=> 3-Oxotetradecanoyl-[acp]. Dodecanoyl-[acyl-carrier protein] + Malonyl-[acyl-carrier protein] <=> 3-Oxotetradecanoyl-[acp] + CO2 + Acyl-carrier protein (R04726, EC 2.3.1.179). Catalysed by 3-oxoacyl-[acyl-carrier-protein] synthase II: PQO03_09150, fabF.
- 3-Oxotetradecanoyl-[acp] <=> (3R)-3-Hydroxytetradecanoyl-[acyl-carrier protein]. (3R)-3-Hydroxytetradecanoyl-[acyl-carrier protein] + NADP+ <=> 3-Oxotetradecanoyl-[acp] + NADPH + H+ (R04566, EC 1.1.1.100). Catalysed by 3-oxoacyl-[acyl-carrier protein] reductase: PQO03_08225, fabG.
- trans-Tetradec-2-enoyl-[acp] <=> Tetradecanoyl-[acp]. Tetradecanoyl-[acp] + NAD+ <=> trans-Tetradec-2-enoyl-[acp] + NADH + H+ (R04966, EC 1.3.1.9). Catalysed by enoyl-[acyl-carrier protein] reductase I: PQO03_06285, PQO03_07110.
- trans-Tetradec-2-enoyl-[acp] <=> Tetradecanoyl-[acp]. Tetradecanoyl-[acp] + NADP+ <=> trans-Tetradec-2-enoyl-[acp] + NADPH + H+ (R04967, EC 1.3.1.10). Catalysed by enoyl-[acyl-carrier protein] reductase I: PQO03_06285, PQO03_07110.
- Tetradecanoyl-[acp] + Malonyl-[acyl-carrier protein] <=> 3-Oxohexadecanoyl-[acp]. Tetradecanoyl-[acp] + Malonyl-[acyl-carrier protein] <=> 3-Oxohexadecanoyl-[acp] + CO2 + Acyl-carrier protein (R04968, EC 2.3.1.179). Catalysed by 3-oxoacyl-[acyl-carrier-protein] synthase II: PQO03_09150, fabF.
- 3-Oxohexadecanoyl-[acp] <=> (3R)-3-Hydroxypalmitoyl-[acyl-carrier protein]. (3R)-3-Hydroxypalmitoyl-[acyl-carrier protein] + NADP+ <=> 3-Oxohexadecanoyl-[acp] + NADPH + H+ (R04543, EC 1.1.1.100). Catalysed by 3-oxoacyl-[acyl-carrier protein] reductase: PQO03_08225, fabG.
- trans-Hexadec-2-enoyl-[acp] <=> Hexadecanoyl-[acp]. Hexadecanoyl-[acp] + NAD+ <=> trans-Hexadec-2-enoyl-[acp] + NADH + H+ (R04969, EC 1.3.1.9). Catalysed by enoyl-[acyl-carrier protein] reductase I: PQO03_06285, PQO03_07110.
- trans-Hexadec-2-enoyl-[acp] <=> Hexadecanoyl-[acp]. Hexadecanoyl-[acp] + NADP+ <=> trans-Hexadec-2-enoyl-[acp] + NADPH + H+ (R04970, EC 1.3.1.10). Catalysed by enoyl-[acyl-carrier protein] reductase I: PQO03_06285, PQO03_07110.
- 3-Oxo-OPC8-CoA <=> OPC6-CoA. OPC6-CoA + Acetyl-CoA <=> CoA + 3-Oxo-OPC8-CoA (R07891, EC 2.3.1.16). Catalysed by acetyl-CoA acyltransferase: PQO03_16965.
- 3-Oxo-OPC6-CoA <=> OPC4-CoA. OPC4-CoA + Acetyl-CoA <=> CoA + 3-Oxo-OPC6-CoA (R07895, EC 2.3.1.16). Catalysed by acetyl-CoA acyltransferase: PQO03_16965.
- 3-Oxo-OPC4-CoA <=> (+)-7-Isojasmonic acid CoA. (+)-7-Isojasmonic acid CoA + Acetyl-CoA <=> CoA + 3-Oxo-OPC4-CoA (R07899, EC 2.3.1.16). Catalysed by acetyl-CoA acyltransferase: PQO03_16965.
- 2-Oxoglutarate <=> L-Glutamate. L-Glutamate + NADP+ + H2O <=> 2-Oxoglutarate + Ammonia + NADPH + H+ (R00248, EC 1.4.1.13, 1.4.1.3, 1.4.1.4). Catalysed by glutamate dehydrogenase (NAD(P)+): PQO03_16900; glutamate dehydrogenase (NADP+): gdhA (PQO03_12955); glutamate synthase (NADPH) small chain: PQO03_15720.
- 5'-Methylthioadenosine <=> S-Methyl-5-thio-D-ribose 1-phosphate. 5'-Methylthioadenosine + Orthophosphate <=> Adenine + S-Methyl-5-thio-D-ribose 1-phosphate (R01402, EC 2.4.2.28). Catalysed by 5'-methylthioadenosine phosphorylase: PQO03_21845.
- trans-Anhydromevalonate 5-phosphate <=> Isopentenyl phosphate. trans-Anhydromevalonate 5-phosphate <=> Isopentenyl phosphate + CO2 (R12895, EC 4.1.1.126). Catalysed by flavin prenyltransferase: PQO03_13275.
- 2-Phosphoglycolate <=> Glycolate. 2-Phosphoglycolate + H2O <=> Glycolate + Orthophosphate (R01334, EC 3.1.3.18). Catalysed by phosphoglycolate phosphatase: PQO03_18470.
- Glycolate + Oxygen <=> Glyoxylate + Hydrogen peroxide (R00475, EC 1.1.3.15). Catalysed by glycolate dehydrogenase FAD-linked subunit: PQO03_06040; glycolate dehydrogenase iron-sulfur subunit: PQO03_06030.
- Uridine <=> alpha-D-Ribose 1-phosphate. Uridine + Orthophosphate <=> Uracil + alpha-D-Ribose 1-phosphate (R01876, EC 2.4.2.2). Catalysed by purine/pyrimidine-nucleoside phosphorylase: PQO03_18340.
- GTP <=> 2,5-Diamino-6-(5-phospho-D-ribosylamino)pyrimidin-4(3H)-one. GTP + 4 H2O <=> Formate + 2,5-Diamino-6-(5-phospho-D-ribosylamino)pyrimidin-4(3H)-one + 2 Orthophosphate (R00425, EC 3.5.4.25). Catalysed by 3,4-dihydroxy 2-butanone 4-phosphate synthase / GTP cyclohydrolase II: ribB (PQO03_10620), PQO03_03405, PQO03_03410.
- 2,5-Diamino-6-(5-phospho-D-ribosylamino)pyrimidin-4(3H)-one <=> 5-Amino-6-(5'-phosphoribosylamino)uracil. 2,5-Diamino-6-(5-phospho-D-ribosylamino)pyrimidin-4(3H)-one + H2O <=> 5-Amino-6-(5'-phosphoribosylamino)uracil + Ammonia (R03459, EC 3.5.4.26). Catalysed by diaminohydroxyphosphoribosylaminopyrimidine deaminase / 5-amino-6-(5-phosphoribosylamino)uracil reductase: ribD (PQO03_12570).
- 5-Amino-6-(5'-phosphoribosylamino)uracil <=> 5-Amino-6-(5'-phospho-D-ribitylamino)uracil. 5-Amino-6-(5'-phospho-D-ribitylamino)uracil + NADP+ <=> 5-Amino-6-(5'-phosphoribosylamino)uracil + NADPH + H+ (R03458, EC 1.1.1.193). Catalysed by diaminohydroxyphosphoribosylaminopyrimidine deaminase / 5-amino-6-(5-phosphoribosylamino)uracil reductase: ribD.
- D-Ribulose 5-phosphate <=> L-3,4-Dihydroxybutan-2-one 4-phosphate. D-Ribulose 5-phosphate <=> L-3,4-Dihydroxybutan-2-one 4-phosphate + Formate (R07281, EC 4.1.99.12). Catalysed by 3,4-dihydroxy 2-butanone 4-phosphate synthase: ribB; 3,4-dihydroxy 2-butanone 4-phosphate synthase / GTP cyclohydrolase II: ribB, PQO03_03405, PQO03_03410.
- 5-Amino-6-(1-D-ribitylamino)uracil + L-3,4-Dihydroxybutan-2-one 4-phosphate <=> 6,7-Dimethyl-8-(D-ribityl)lumazine. 5-Amino-6-(1-D-ribitylamino)uracil + L-3,4-Dihydroxybutan-2-one 4-phosphate <=> 6,7-Dimethyl-8-(D-ribityl)lumazine + 2 H2O + Orthophosphate (R04457, EC 2.5.1.78). Catalysed by 6,7-dimethyl-8-ribityllumazine synthase: ribH (PQO03_10615).
- Riboflavin <=> FMN. ATP + Riboflavin <=> ADP + FMN (R00549, EC 2.7.1.26). Catalysed by riboflavin kinase / FMN adenylyltransferase: ribF (PQO03_01775).
- FMN <=> FAD. ATP + FMN <=> Diphosphate + FAD (R00161, EC 2.7.7.2). Catalysed by riboflavin kinase / FMN adenylyltransferase: ribF.
- 1,4-Dihydroxy-2-naphthoate + all-trans-Polyprenyl diphosphate <=> Demethylmenaquinol. all-trans-Polyprenyl diphosphate + 1,4-Dihydroxy-2-naphthoate <=> Demethylmenaquinol + Diphosphate + CO2 (R10757, EC 2.5.1.74). Catalysed by 1,4-dihydroxy-2-naphthoate polyprenyltransferase: PQO03_20835.
- Demethylmenaquinol <=> Menaquinol. Demethylmenaquinol + S-Adenosyl-L-methionine <=> Menaquinol + S-Adenosyl-L-homocysteine (R09736, EC 2.1.1.163). Catalysed by demethylmenaquinone methyltransferase / 2-methoxy-6-polyprenyl-1,4-benzoquinol methylase: PQO03_13265.
- 4-Hydroxy-3-polyprenylbenzoate <=> 2-Polyprenylphenol. 2-Polyprenylphenol + CO2 <=> 4-Hydroxy-3-polyprenylbenzoate (R04985, EC 4.1.1.98). Catalysed by 4-hydroxy-3-polyprenylbenzoate decarboxylase: PQO03_03775; flavin prenyltransferase: PQO03_13275.
- 2-Methoxy-6-all-trans-polyprenyl-1,4-benzoquinol <=> 5-Methoxy-2-methyl-3-(all-trans-polyprenyl)benzene-1,4-diol. S-Adenosyl-L-methionine + 2-Methoxy-6-all-trans-polyprenyl-1,4-benzoquinol <=> S-Adenosyl-L-homocysteine + 5-Methoxy-2-methyl-3-(all-trans-polyprenyl)benzene-1,4-diol (R09737, EC 2.1.1.201). Catalysed by demethylmenaquinone methyltransferase / 2-methoxy-6-polyprenyl-1,4-benzoquinol methylase: PQO03_13265.
- beta-D-Glucuronoside <=> D-Glucuronate. H2O + beta-D-Glucuronoside <=> D-Glucuronate + Alcohol (R01478, EC 3.2.1.31). Catalysed by beta-glucuronidase: PQO03_05780.
- D-Xylulose <=> D-Xylulose 5-phosphate. ATP + D-Xylulose <=> ADP + D-Xylulose 5-phosphate (R01639, EC 2.7.1.17). Catalysed by xylulokinase: PQO03_16655.
- (GlcA)2 (GlcNAc)2 (S)2 <=> (GlcA)2 (GlcNAc)1 (S)2. G13038 + H2O <=> G13039 + N-Acetyl-D-glucosamine (R07816, EC 3.2.1.50). Catalysed by alpha-N-acetylglucosaminidase: PQO03_01075.
- (GlcA)2 (GlcNAc)1 (S)1 <=> (GlcA)1 (GlcNAc)1 (S)1. G13040 + H2O <=> G09660 + D-Glucuronate (R07818, EC 3.2.1.31). Catalysed by beta-glucuronidase: PQO03_05780.
- 3-Oxoadipyl-CoA <=> Succinyl-CoA. Succinyl-CoA + Acetyl-CoA <=> CoA + 3-Oxoadipyl-CoA (R00829, EC 2.3.1.16). Catalysed by acetyl-CoA acyltransferase: PQO03_16965.
- Coproporphyrinogen III <=> Coproporphyrin III. Coproporphyrinogen III + 3 Oxygen <=> Coproporphyrin III + 3 Hydrogen peroxide (R04178, EC 1.3.3.15). Catalysed by protoporphyrinogen/coproporphyrinogen III oxidase: hemG.
- (Z)-But-2-ene-1,2,3-tricarboxylate <=> (2S,3R)-3-Hydroxybutane-1,2,3-tricarboxylate. (2S,3R)-3-Hydroxybutane-1,2,3-tricarboxylate <=> (Z)-But-2-ene-1,2,3-tricarboxylate + H2O (R04425, EC 4.2.1.99). Catalysed by aconitate hydratase 2 / 2-methylisocitrate dehydratase: acnB.
- L-Leucine <=> 4-Methyl-2-oxopentanoate. L-Leucine + 2-Oxoglutarate <=> 4-Methyl-2-oxopentanoate + L-Glutamate (R01090, EC 2.6.1.42). Catalysed by branched-chain amino acid aminotransferase: PQO03_02325.
- Oxaloacetate <=> Phosphoenolpyruvate. ATP + Oxaloacetate <=> ADP + Phosphoenolpyruvate + CO2 (R00341, EC 4.1.1.49). Catalysed by phosphoenolpyruvate carboxykinase (ATP): pckA (PQO03_12935).
- L-Galactose <=> L-Galactono-1,4-lactone. L-Galactose + NAD+ <=> L-Galactono-1,4-lactone + NADH + H+ (R07675, EC 1.1.1.122). Catalysed by D-threo-aldose 1-dehydrogenase: PQO03_03030.
- Pyruvate <=> L-Alanine. L-Alanine + 2-Oxoglutarate <=> Pyruvate + L-Glutamate (R00258, EC 2.6.1.2). Catalysed by alanine-synthesizing transaminase: PQO03_02155.
- Indoleglycerol phosphate <=> Indole. Indoleglycerol phosphate <=> Indole + D-Glyceraldehyde 3-phosphate (R02340, EC 4.2.1.20). Catalysed by tryptophan synthase alpha chain: trpA; tryptophan synthase beta chain: trpB.
- 2,3,4,5-Tetrahydrodipicolinate <=> LL-2,6-Diaminoheptanedioate. LL-2,6-Diaminoheptanedioate + 2-Oxoglutarate <=> 2,3,4,5-Tetrahydrodipicolinate + L-Glutamate + H2O (R07613, EC 2.6.1.83). Catalysed by LL-diaminopimelate aminotransferase: PQO03_13120.
- Acetate <=> Acetyl-CoA. ATP + Acetate + CoA <=> AMP + Diphosphate + Acetyl-CoA (R00235, EC 6.2.1.1). Catalysed by acetyl-CoA synthetase: acs (PQO03_02665).
- 5,10-Methylenetetrahydrofolate <=> 5-Methyltetrahydrofolate. 5-Methyltetrahydrofolate + NAD+ <=> 5,10-Methylenetetrahydrofolate + NADH + H+ (R07168, EC 1.5.1.54). Catalysed by methylenetetrahydrofolate reductase (NADH): PQO03_20080.
- Thiamin monophosphate <=> Thiamine. Thiamin monophosphate + H2O <=> Thiamine + Orthophosphate (R02135, EC 3.1.3.100). Catalysed by ribosome biogenesis GTPase / thiamine phosphate phosphatase: rsgA (PQO03_21500).
- D-Glucose 1-phosphate <=> ADP-glucose. ATP + D-Glucose 1-phosphate <=> Diphosphate + ADP-glucose (R00948, EC 2.7.7.27). Catalysed by glucose-1-phosphate adenylyltransferase: glgC (PQO03_14740).
- Amylose <=> Starch (R02110, EC 2.4.1.18). Catalysed by 1,4-alpha-glucan branching enzyme: glgB (PQO03_09915).
- L-Threonine <=> 2-Oxobutanoate. L-Threonine <=> 2-Oxobutanoate + Ammonia (R00996, EC 4.3.1.19). Catalysed by threonine dehydratase: ilvA.
- (Gal)1 (GlcNAc)2 (S)1 <=> (Gal)1 (GlcNAc)1 (S)1. G13074 + H2O <=> G01391 + N-Acetyl-D-glucosamine (R07809, EC 3.2.1.52). Catalysed by hexosaminidase: PQO03_08510, PQO03_08520, PQO03_13790, PQO03_16860.
- (Gal)1 (GlcNAc)2 (S)2 <=> (Gal)1 (GlcNAc)1 (S)1. G13073 + H2O <=> G01391 + N-Acetyl-D-glucosamine 6-sulfate (R07810, EC 3.2.1.52). Catalysed by hexosaminidase: PQO03_08510, PQO03_08520, PQO03_13790, PQO03_16860.
- N-Acetyl-D-mannosamine 6-phosphate <=> N-Acetylneuraminate 9-phosphate. N-Acetylneuraminate 9-phosphate + Orthophosphate <=> N-Acetyl-D-mannosamine 6-phosphate + Phosphoenolpyruvate + H2O (R04435, EC 2.5.1.56). Catalysed by N-acetylneuraminate synthase: PQO03_09635.
- (2R)-3-Sulfolactate <=> 3-Sulfopyruvate. (2R)-3-Sulfolactate + NAD+ <=> 3-Sulfopyruvate + NADH + H+ (R07136, EC 1.1.1.37). Catalysed by malate dehydrogenase: PQO03_19150.
- D-Glucuronate <=> D-Fructuronate (R01482, EC 5.3.1.12). Catalysed by glucuronate isomerase: uxaC.
- O-Phospho-L-homoserine <=> L-Threonine. O-Phospho-L-homoserine + H2O <=> L-Threonine + Orthophosphate (R01466, EC 4.2.3.1). Catalysed by threonine synthase: thrC (PQO03_09325).
- L-Xylulose 5-phosphate <=> L-Ribulose 5-phosphate. L-Ribulose 5-phosphate <=> L-Xylulose 5-phosphate (R03244, EC 5.1.3.22). Catalysed by L-ribulose-5-phosphate 3-epimerase: PQO03_17565.
- L-Ribulose 5-phosphate <=> D-Xylulose 5-phosphate (R05850, EC 5.1.3.4). Catalysed by L-ribulose-5-phosphate 4-epimerase: araD (PQO03_16470).
- 8-Amino-7-(carboxyamino)nonanoate <=> Dethiobiotin. 8-Amino-7-(carboxyamino)nonanoate + ATP <=> Dethiobiotin + ADP + Orthophosphate (R12934, EC 6.3.3.3). Catalysed by dethiobiotin synthetase: bioD.
- Decaprenol phosphate + UDP-N-acetyl-D-glucosamine <=> GlcNAc-pyrophosphoryldecaprenol. UDP-N-acetyl-D-glucosamine + Decaprenol phosphate <=> UMP + GlcNAc-pyrophosphoryldecaprenol (R12075, EC 2.7.8.35). Catalysed by UDP-GlcNAc:undecaprenyl-phosphate/decaprenyl-phosphate GlcNAc-1-phosphate transferase: PQO03_06840, PQO03_20445.

Name of this pathway: Metabolic pathways - Lentisphaera profundi
KEGG pathway lpro01100
